Sulfur metabolism in Pseudomonas stutzeri RCH2
Subsystem of AGORA2 Pseudomonas stutzeri RCH2, a genome-scale metabolic model of Pseudomonas stutzeri RCH2, version 2.01. It holds 7 reactions and 10 genes.
Reactions are grouped by the subsystem they have in other AGORA2 strains.

- Menaquinol 8 + Phosphoadenosine phosphosulfate → 2 H+ + Menaquinone 8 + adenosine 3,5-bismonophosphate(4-) + Sulfite in the cytoplasm. Adenosine phosphosulfate reductase (Menaquinol) (EC 1.8.4.8), encoded by 644801.3.2273_12.peg.
- 5 H+ + 3 NADPH + Sulfite → 3 H2O + Hydrogen sulfide + 3 NADP+ in the cytoplasm. sulfite reductase (NADPH2) (EC 1.8.1.2), encoded by 644801.3.2036_14.peg.
- hydrogen cyanide + thiosulfate(2-) ⇌ H+ + Sulfite + thiocyanate in the cytoplasm. Thiosulfate Sulfurtransferase (EC 2.8.1.1), encoded by PSEST_RS17840. MetaNetX MNXR68599.
- ATP + GTP + H2O + sulfate → 5-adenylyl sulfate(2-) + GDP + phosphate + Diphosphate in the cytoplasm. Sulfate adenyltransferase (EC 2.7.7.4), encoded by PSEST_RS15995 and PSEST_RS16000. MetaNetX MNXR69878.
- Reduced FMN + O2 + Taurine → Aminoacetaldehyde + FMN + H2O + H+ + Sulfite in the cytoplasm. FMN-dependent monooxygenase taurine, encoded by PSEST_RS19740. MetaNetX MNXR82821.
- H2O + Phosphoadenosine phosphosulfate + Reduced thioredoxin → AMP + 2 H+ + phosphate + Sulfite + Oxidized thioredoxin in the cytoplasm. AMP,sulfite:thioredoxin-disulfide oxidoreductase(adenosine-5-phosphosulfate-forming) (EC 1.8.4.10), encoded by PSEST_RS11350 and PSEST_RS11350. MetaNetX MNXR81713.
- H+ + NADPH + Oxidized thioredoxin ⇌ NADP+ + Reduced thioredoxin in the cytoplasm. Thioredoxin reductase (EC 1.8.1.9), encoded by PSEST_RS09910 or PSEST_RS03845 or PSEST_RS09040. MetaNetX MNXR84310.